One subsystem of KBase model GCF_000981765.1, a genome-scale metabolic model of Kangiella geojedonensis: 5 reactions and 7 genes.
The model file names no subsystems; reactions are grouped by the subsystem or pathway that their identifiers have in BiGG, VMH, KEGG or MetaCyc, so a group may be only a fragment of its pathway.

1. 2-phenylacetamide amidohydrolase, EC 3.5.1.4
   H2O + H+ + 2-Phenylacetamide ⇌ NH3 + PACT  (cytosol)
   Genes: TQ33_RS08820
   KEGG R02540

2. L-Phenylalanine,tetrahydrobiopterin:oxygen oxidoreductase (4-hydroxylating), EC 1.14.16.1
   O2 + L-Phenylalanine + Tetrahydrobiopterin → H2O + L-Tyrosine + Dihydrobiopterin  (cytosol)
   Genes: TQ33_RS04650
   KEGG R01795

3. (S)-3-hydroxyacyl-CoA:NAD+ oxidoreductase, EC 1.1.1.157, 1.1.1.35
   NAD + 4 H+ + (3S)-3-Hydroxyadipyl-CoA ⇌ NADH + 3-Oxoadipyl-CoA  (cytosol)
   Genes: TQ33_RS02780 and TQ33_RS00060
   KEGG R06941

4. L-Phenylalanine:2-oxoglutarate aminotransferase, EC 2.6.1.1, 2.6.1.5, 2.6.1.57
   2-Oxoglutarate + L-Phenylalanine ⇌ L-Glutamate + Phenylpyruvate  (cytosol)
   Genes: TQ33_RS07405 and TQ33_RS07215
   KEGG R00694

5. Phenylpyruvate:oxygen oxidoreductase (hydroxylating,decarboxylating), EC 1.13.11.27
   O2 + Phenylpyruvate → CO2 + 2-Hydroxyphenylacetate  (cytosol)
   Genes: TQ33_RS04655
   KEGG R01372

Genes: TQ33_RS08820, TQ33_RS04655, TQ33_RS04650, TQ33_RS02780, TQ33_RS00060, TQ33_RS07405, TQ33_RS07215

Subsystem: Phenylalanine metabolism